One subsystem of Path2Models BMID000000142339, a genome-scale metabolic model of Mycobacterium canettii CIPT 140070017: 4 reactions and 2 genes.
The model assigns no subsystems; reactions are grouped by the KEGG pathway of their KEGG reaction, so a group may be only a fragment of its pathway. Arrows are two-way because the pipeline did not curate directions.

reaction | equation | compartment | EC | gene rule | PMID
protein N6-(octanoyl)lysine:sulfur sulfurtransferase | 2 5'-deoxyadenosine + 2 L-methionine zwitterion + a [lipoyl-carrier protein] N6-lipoyl-L-lysine ⇌ 2 S-adenosyl-L-methionine + Protein N6-(octanoyl)lysine + 2 a sulfur acceptor | intracellular | 2.8.1.8 | BN45_50545 | -
octanoyl-[acp]:protein N6-octanoyltransferase | apoprotein + octanoyl-[acyl-carrier protein] ⇌ Protein N6-(octanoyl)lysine + holo-[acyl-carrier protein] | intracellular | 2.3.1.181 | BN45_50544 | -
lipoyl-[acp]:protein N6-lipoyltransferase | holo-[acyl-carrier protein] + a [lipoyl-carrier protein] N6-lipoyl-L-lysine ⇌ Lipoyl-[acp] + apoprotein | intracellular | 2.3.1.181 | BN45_50544 | -
octanoyl-[acp]:sulfur sulfurtransferase | 2 5'-deoxyadenosine + 2 L-methionine zwitterion + Lipoyl-[acp] ⇌ 2 S-adenosyl-L-methionine + 2 a sulfur acceptor + octanoyl-[acyl-carrier protein] | intracellular | 2.8.1.8 | BN45_50545 | -

Genes: BN45_50545, BN45_50544

Subsystem: Lipoic acid metabolism